Lactobacillus delbrueckii subsp. lactis strain KCTC 3034 (Tjmoutinho/Lactobacillus): Starch and sucrose metabolism
Organism: Lactobacillus delbrueckii subsp. lactis
9 reactions and 10 genes.
The model file names no subsystems; reactions are grouped by the subsystem or pathway that their identifiers have in BiGG, VMH, KEGG or MetaCyc, so a group may be only a fragment of its pathway.

1. alpha,alpha-Trehalose:orthophosphate beta-D-glucosyltransferase, EC 2.4.1.64
   Phosphate + TRHL <=> D-Glucose + beta-D-Glucose 1-phosphate  (cytosol)
   Genes: 29397_._17_._peg_._657

2. Maltose:phosphate 1-beta-D-glucosyltransferase, EC 2.4.1.8
   Phosphate + Maltose <=> D-Glucose + beta-D-Glucose 1-phosphate  (cytosol)
   Genes: 29397_._17_._peg_._657

3. alpha,alpha-Trehalose-6-phosphate phosphoglucohydrolase, EC 3.2.1.122, 3.2.1.93
   H2O + Trehalose 6-phosphate <=> D-Glucose + D-glucose-6-phosphate  (cytosol)
   Genes: 29397_._17_._peg_._150

4. Maltodextrin glucosidase (maltotriose), EC 2.4.1.8, 3.2.1.20
   H2O + Amylotriose <=> D-Glucose + Maltose  (cytosol)
   Genes: 29397_._17_._peg_._654

5. maltose glucohydrolase, EC 3.2.1.20
   H2O + Maltose => 2 D-Glucose  (cytosol)
   Genes: 29397_._17_._peg_._654 or 29397_._17_._peg_._663

6. beta-D-Glucose 1-phosphate 1,6-phosphomutase, EC 5.4.2.6
   beta-D-Glucose 1-phosphate <=> beta-D-Glucose 6-phosphate  (cytosol)
   Genes: 29397_._17_._peg_._658 or 29397_._17_._peg_._658

7. Maltose-6'-phosphate 6-phosphoglucohydrolase, EC 3.2.1.122
   H2O + maltose-6-phosphate => D-Glucose + D-glucose-6-phosphate  (cytosol)
   Genes: 29397_._17_._peg_._2270 or 29397_._17_._peg_._2271

8. sucrose:phosphate alpha-D-glucosyltransferase, EC 2.4.1.7
   Phosphate + Sucrose <=> D-Fructose + Glucose-1-phosphate  (cytosol)
   Genes: 29397_._17_._peg_._519

9. 3-phospho-D-glyceroyl-phosphate:alpha-D-glucose-1-phosphate 6-phosphotransferase, EC 2.7.1.106
   H+ + Glucose-1-phosphate + 1,3-Bisphospho-D-glycerate <=> 3-Phosphoglycerate + alpha-D-glucose-1,6-biphosphate  (cytosol)
   Genes: 29397_._17_._peg_._1316 or 29397_._17_._peg_._2220

Genes: 29397_._17_._peg_._654, 29397_._17_._peg_._663, 29397_._17_._peg_._657, 29397_._17_._peg_._1316, 29397_._17_._peg_._2220, 29397_._17_._peg_._658, 29397_._17_._peg_._150, 29397_._17_._peg_._2270, 29397_._17_._peg_._2271, 29397_._17_._peg_._519